One subsystem of Path2Models BMID000000141486, a genome-scale metabolic model of Methanothermobacter marburgensis (strain DSM 2133 / 14651 / NBRC 100331 / OCM 82 / Marburg): 24 reactions and 13 genes.
The model assigns no subsystems; reactions are grouped by the KEGG pathway of their KEGG reaction, so a group may be only a fragment of its pathway. Arrows are two-way because the pipeline did not curate directions.

- H2O + citraconate(2-) <=> D-erythro-3-methylmalate(2-) in the intracellular. R03898 (EC 4.2.1.35), encoded by hacB [MTBMA_c12270] or hacA [MTBMA_c17720] or MTBMA_RS08660 [MTBMA_c17730].
- NADH(2-) + CO(2) + 2-oxobutanoate <=> D-erythro-3-methylmalate(2-) + NAD(+) in the intracellular. (2R,3S)-3-methylmalate:NAD+ oxidoreductase (EC 1.1.1.85, 1.1.1.n5), encoded by MTBMA_RS08665 [MTBMA_c17740].
- H(+) + NADH(2-) + (2S)-2-isopropyl-3-oxosuccinate(2-) <=> NAD(+) + (2R,3S)-3-isopropylmalate(2-) in the intracellular. 3-Isopropylmalate:NAD+ oxidoreductase (EC 1.1.1.85), encoded by MTBMA_RS08665 [MTBMA_c17740].
- (2R,3S)-3-isopropylmalate(2-) <=> 2-isopropylmaleate(2-) + H2O in the intracellular. 3-Isopropylmalate hydro-lyase (EC 4.2.1.33), encoded by hacB [MTBMA_c12270] or hacA [MTBMA_c17720] or MTBMA_RS08660 [MTBMA_c17730].
- (2S)-2-isopropylmalate(2-) <=> 2-isopropylmaleate(2-) + H2O in the intracellular. 2-Isopropylmalate hydro-lyase (EC 4.2.1.33), encoded by hacB [MTBMA_c12270] or hacA [MTBMA_c17720] or MTBMA_RS08660 [MTBMA_c17730].
- H(+) + NADH(2-) + NH4(+) + 4-methyl-2-oxopentanoate <=> L-leucine zwitterion + H2O + NAD(+) in the intracellular. L-leucine:NAD+ oxidoreductase (deaminating) (EC 1.4.1.9), encoded by ilvE [MTBMA_c00170].
- 4-methyl-2-oxopentanoate + L-glutamate <=> L-leucine zwitterion + 2-oxoglutarate in the intracellular. L-Leucine:2-oxoglutarate aminotransferase (EC 2.6.1.42, 2.6.1.6, 2.6.1.67), encoded by ilvE [MTBMA_c00170].
- 3-methyl-2-oxobutanoate + L-glutamate <=> L-valine zwitterion + 2-oxoglutarate in the intracellular. L-Valine:2-oxoglutarate aminotransferase (EC 2.6.1.42, 2.6.1.6), encoded by ilvE [MTBMA_c00170].
- 2-oxoglutarate + L-isoleucine zwitterion <=> (S)-3-methyl-2-oxovalerate + L-glutamate in the intracellular. L-Isoleucine:2-oxoglutarate aminotransferase (EC 2.6.1.42, 2.6.1.67), encoded by ilvE [MTBMA_c00170].
- H2O + (S)-3-methyl-2-oxovalerate <=> (2R,3R)-2,3-dihydroxy-3-methylpentanoate in the intracellular. (R)-2,3-Dihydroxy-3-methylpentanoate hydro-lyase (EC 4.2.1.9), encoded by ilvD [MTBMA_c00370].
- H(+) + (R)-3-hydroxy-3-methyl-2-oxopentanoate + NADPH <=> (2R,3R)-2,3-dihydroxy-3-methylpentanoate + NADP(+) in the intracellular. (R)-2,3-Dihydroxy-3-methylpentanoate:NADP+ oxidoreductase (isomerizing) (EC 1.1.1.86), encoded by ilvC [MTBMA_c00290].
- H(+) + 3-hydroxy-3-methyl-2-oxobutanoate + NADPH <=> NADP(+) + 2,3-dihydroxy-3-methylbutanoate in the intracellular. (R)-2,3-Dihydroxy-3-methylbutanoate:NADP+ oxidoreductase (isomerizing) (EC 1.1.1.86), encoded by ilvC [MTBMA_c00290].
- 2,3-dihydroxy-3-methylbutanoate <=> H2O + 3-methyl-2-oxobutanoate in the intracellular. 2,3-Dihydroxy-3-methylbutanoate hydro-lyase (EC 4.2.1.9), encoded by ilvD [MTBMA_c00370].
- H2O + acetyl-CoA(4-) + 3-methyl-2-oxobutanoate <=> H(+) + CoA + (2S)-2-isopropylmalate(2-) in the intracellular. acetyl-CoA:3-methyl-2-oxobutanoate C-acetyltransferase (thioester-hydrolysing, carboxymethyl-forming) (EC 2.3.3.13, 4.1.3.12), encoded by MTBMA_RS00315 [MTBMA_c00630].
- 3-methyl-2-oxobutanoate + L-alanine zwitterion <=> L-valine zwitterion + pyruvate in the intracellular. L-Valine:pyruvate aminotransferase (EC 2.6.1.66), encoded by ilvE [MTBMA_c00170].
- H2O + acetyl-CoA(4-) + pyruvate <=> H(+) + CoA + D-citramalate(2-) in the intracellular. R07399 (EC 2.3.1.182), encoded by MTBMA_RS05455 [MTBMA_c11190].
- H2O + citraconate(2-) <=> D-citramalate(2-) in the intracellular. (R)-2-Methylmalate hydro-lyase (EC 4.2.1.35), encoded by hacB [MTBMA_c12270] or hacA [MTBMA_c17720] or MTBMA_RS08660 [MTBMA_c17730].
- H(+) + 2-oxobutanoate + pyruvate <=> (S)-2-hydroxy-2-ethyl-3-oxobutanoate + CO(2) in the intracellular. pyruvate:2-oxobutanoate acetaldehydetransferase (decarboxylating) (EC 2.2.1.6, 4.1.3.18), encoded by ilvN [MTBMA_c00300] or MTBMA_RS00155 [MTBMA_c00310] or MTBMA_RS00930 [MTBMA_c01890] or MTBMA_RS09215 [MTBMA_c08690].
- (S)-2-hydroxy-2-ethyl-3-oxobutanoate <=> (R)-3-hydroxy-3-methyl-2-oxopentanoate in the intracellular. (S)-2-Aceto-2-hydroxybutanoate:NADP+ oxidoreductase (isomerizing) (EC 1.1.1.86, 5.4.99.3), encoded by ilvC [MTBMA_c00290].
- H(+) + 2 pyruvate <=> CO(2) + 2-acetyllactate in the intracellular. pyruvate:pyruvate acetaldehydetransferase (decarboxylating) (EC 2.2.1.6, 4.1.3.18), encoded by ilvN [MTBMA_c00300] or MTBMA_RS00155 [MTBMA_c00310] or MTBMA_RS00930 [MTBMA_c01890] or MTBMA_RS09215 [MTBMA_c08690].
- 3-hydroxy-3-methyl-2-oxobutanoate <=> 2-acetyllactate in the intracellular. 2-Acetolactate methylmutase (EC 1.1.1.86, 5.4.99.3), encoded by ilvC [MTBMA_c00290].
- H(+) + (2S)-2-isopropyl-3-oxosuccinate(2-) <=> CO(2) + 4-methyl-2-oxopentanoate in the intracellular. R01652 (EC 1.1.1.85), encoded by MTBMA_RS08665 [MTBMA_c17740].
- H(+) + NADH(2-) + NH4(+) + 3-methyl-2-oxobutanoate <=> L-valine zwitterion + H2O + NAD(+) in the intracellular. L-Valine:NAD+ oxidoreductase(deaminating) (EC 1.4.1.23, 1.4.1.9), encoded by ilvE [MTBMA_c00170].
- H2O + L-isoleucine zwitterion + NAD(+) <=> H(+) + NADH(2-) + NH4(+) + (S)-3-methyl-2-oxovalerate in the intracellular. L-Isoleucine:NAD+ oxidoreductase(deaminating) (EC 1.4.1.9), encoded by ilvE [MTBMA_c00170].

Genes: ilvE, MTBMA_RS05455, hacB, hacA, MTBMA_RS08660, MTBMA_RS08665, ilvC, MTBMA_RS00315, ilvD, ilvN, MTBMA_RS00155, MTBMA_RS00930, MTBMA_RS09215

Subsystem: Valine, leucine and isoleucine biosynthesis